AGORA2 Salmonella enterica subsp enterica serovar Agona str 46 E 09: Tyrosine metabolism
Organism: Salmonella enterica subsp enterica serovar Agona str 46 E 09
20 reactions and 30 genes.

1. 3, 4-Dihydroxyphenylethyleneglycol:NAD+ Oxidoreductase (34DHOXPEGOX), EC 1.1.1.1
   3,4-Dihydroxymandelaldehyde + H+ + NADH ⇌ 3,4-Dihydroxyphenylethyleneglycol + NAD+  (cytosol)
   Genes: SA46_RS18725 or WP_000152567.1 or WP_000864936.1 or SA46_RS12830 or SA46_RS13750

2. 3-Hydroxyphenylacetate,NADH:oxygen oxidoreductase (3-hydroxylating) (3HPHACOX), EC 1.14.13.3
   3-Hydroxyphenylacetate + H+ + NADH + O2 → (3,4-dihydroxyphenyl)acetate + H2O + NAD+  (cytosol)
   Genes: SA46_RS15230

3. 3,4-dihydroxyphenylacetate 2,3-dioxygenase (DHPDO), EC 1.13.11.15
   (3,4-dihydroxyphenyl)acetate + O2 → 5-Carboxymethyl-2-hydroxymuconate semialdehyde + H+  (cytosol)
   Genes: (SA46_RS15250 or WP_000516978.1) or (SA46_RS15250 or WP_000516978.1)

4. 4 carboxy 2 hydroxymuconate 6 semialdehyde dehydrogenase (4C2HM6SADH), EC 1.1.1.312
   5-Carboxymethyl-2-hydroxymuconate semialdehyde + H2O + NAD+ → 5-Carboxymethyl-2-hydroxymuconate + 2 H+ + NADH  (cytosol)
   Genes: SA46_RS15245 or WP_000723524.1

5. 5 carboxymethyl 2 hydroxymuconate delta isomerase (5CM2HMUDI), EC 5.3.3.10
   5-Carboxymethyl-2-hydroxymuconate ⇌ 5-Carboxy-2-oxohept-3-enedioate  (cytosol)
   Genes: SA46_RS15255

6. 5 carboxy 2 oxohept 3 enedioate decarboxylation (5C2O3EDDC), EC 4.1.1.68
   5-Carboxy-2-oxohept-3-enedioate + H+ → 2-Hydroxyhepta-2-4-dienedioate + CO2  (cytosol)
   Genes: SA46_RS15240

7. 2-hydroxyhepta-2,4-diene-1,7-dioate isomerase (HHDDI), EC 4.1.1.68
   2-Hydroxyhepta-2-4-dienedioate ⇌ 2-Oxohept-3-ene-1,7-dioate  (cytosol)
   Genes: WP_000679210.1 or SA46_RS15240

8. 2-oxo-hept-3-ene-1,7-dioate hydratase (OHEDH), EC 4.2.1.-
   2-Oxohept-3-ene-1,7-dioate + H2O → 2,4-Dihydroxyhept-2-enedioate  (cytosol)
   Genes: WP_000884794.1 or SA46_RS15260

9. 2,4-dihydroxyhept-2-ene-1,7-dioic acid aldolase (DHEDAA), EC 4.1.2.52
   2,4-Dihydroxyhept-2-enedioate → Pyruvate + Succinic semialdehyde  (cytosol)
   Genes: SA46_RS15265

10. Gentisate:oxygen 1,2-oxidoreductase (decyclizing) (GNSTOR)
   2,5-dihydroxybenzoate + O2 ⇌ H+ + Maleylpyruvate  (cytosol)
   Genes: WP_001289857.1 or SA46_RS25675

11. 3-Maleylpyruvate cis-trans-isomerase (MPTI)
   Maleylpyruvate ⇌ 3-Fumarylpyruvate  (cytosol)
   Genes: WP_000861341.1 or WP_000969432.1

12. Arogenate dehydrogenase (NAD+) (L_AROND), EC 1.3.1.43
   L-Arogenate + NAD+ ⇌ CO2 + NADH + L-tyrosine  (cytosol)
   Genes: 1265623.3.1113_10_23.peg

13. 2-iminoacetate synthase (2IMZS)
   S-Adenosyl-L-methionine + NADPH + L-tyrosine ⇌ 5-Deoxyadenosine + H+ + Iminoglycine + L-methionine + NADP+ + p-Cresol  (cytosol)
   Genes: 1265623.3.4725.peg

14. Tyrosine Transaminase (TYRTA), EC 2.6.1.1, 2.6.1.5, 2.6.1.57, 2.6.1.9
   2-Oxoglutarate + L-tyrosine ⇌ 3-(4-hydroxyphenyl)pyruvate + L-glutamate  (cytosol)
   Genes: 1265623.3.1465_21.peg or 1265623.3.1775_21.peg or 1265623.3.2088_20.peg or 1265623.3.4375_16.peg

15. 4-Hydroxyphenylpyruvate:oxygen oxidoreductase (decarboxylating) (34HPPORdc)
   2 3-(4-hydroxyphenyl)pyruvate + O2 → 2 4-hydroxyphenylacetate + 2 CO2  (cytosol)
   Genes: WP_000815324.1

16. 4-hydroxyphenylacetate,nadh[c]:oxygen oxidoreductase (3-hydroxylating) (4HP34DHPD), EC 1.14.13.3
   4-hydroxyphenylacetate + H+ + NADH + O2 → (3,4-dihydroxyphenyl)acetate + H2O + NAD+  (cytosol)
   Genes: SA46_RS15230

17. prephenate dehydrogenase (PPND), EC 1.3.1.12
   NAD+ + Prephenate → 3-(4-hydroxyphenyl)pyruvate + CO2 + NADH  (cytosol)
   Genes: 1265623.3.1113_10_23.peg

18. PrephenateNADP+ oxidoreductase(decarboxylating) (PPND2), EC 1.3.1.13
   NADP+ + Prephenate → 3-(4-hydroxyphenyl)pyruvate + CO2 + NADPH  (cytosol)
   Genes: SA46_RS11980

19. ATP:[protein]-L-tyrosine O-phosphotransferase (receptor-type) (PTPT)
   ATP + H+ + Protein tyrosine ⇌ Protein Tyrosine Phosphate + ADP  (cytosol)
   Genes: WP_001145339.1

20. Catechol O-Methyltransferase (RE2124C), EC 2.1.1.6
   S-Adenosyl-L-methionine + Tyramine → N-methyltyraminium + S-Adenosyl-L-homocysteine + H+  (cytosol)
   Genes: SA46_RS16630

Genes: 1265623.3.4725.peg, SA46_RS18725, WP_000152567.1, WP_000864936.1, SA46_RS12830, SA46_RS13750, WP_000815324.1, SA46_RS15230, SA46_RS15245, WP_000723524.1, SA46_RS15240, SA46_RS15255, SA46_RS15265, SA46_RS15250, WP_000516978.1, WP_001289857.1, SA46_RS25675, WP_000679210.1, 1265623.3.1113_10_23.peg, WP_000861341.1, WP_000969432.1, WP_000884794.1, SA46_RS15260, SA46_RS11980, WP_001145339.1, SA46_RS16630, 1265623.3.1465_21.peg, 1265623.3.1775_21.peg, 1265623.3.2088_20.peg, 1265623.3.4375_16.peg